A KEGG organism pathway
Organism: Capsicum annuum (peppers) (Eukaryotes > Plants > Eudicots > Nightshade family) (part 13 of 14)
Genes are placed on KEGG's reference pathway by orthology. The organism may not use every step.

Further reactions
  Imidazole-4-acetaldehyde <=> Imidazole-4-acetate. Imidazole-4-acetaldehyde + NAD+ + H2O <=> Imidazole-4-acetate + NADH + H+ (R04065, EC 1.2.1.3). Catalysed by aldehyde dehydrogenase (NAD+): 107848079, 107859921, 107860628, 107862407, 107873002; aldehyde dehydrogenase family 7 member A1: 107861672.
  5alpha-Pregnane-3,20-dione <=> Progesterone. 5alpha-Pregnane-3,20-dione + NADP+ <=> Progesterone + NADPH + H+ (R02208, EC 1.3.1.22). Catalysed by 3-oxo-5-alpha-steroid 4-dehydrogenase 3 / polyprenol reductase: 107840488.
  Arachidonate <=> Phosphatidylcholine. Phosphatidylcholine + H2O <=> 1-Acyl-sn-glycero-3-phosphocholine + Arachidonate (R01317, EC 3.1.1.4). Catalysed by secretory phospholipase A2: 107877999; TAG lipase / steryl ester hydrolase / phospholipase A2 / LPA acyltransferase: 107843863, 107843908.
  Nicotinamide-beta-riboside <=> Nicotinamide D-ribonucleotide. Nicotinamide D-ribonucleotide + H2O <=> Nicotinamide-beta-riboside + Orthophosphate (R02323, EC 3.1.3.5, 3.1.3.-). Catalysed by 5'/3'-nucleotidase: 107861725, 107864106, 107873080, 107873081, 107873968, 107874132, 107874789; pyrimidine and pyridine-specific 5'-nucleotidase: 107840108.
  Nicotinamide D-ribonucleotide <=> NAD+. NAD+ + H2O <=> AMP + Nicotinamide D-ribonucleotide (R00103, EC 3.6.1.22, 3.6.1.9). Catalysed by ectonucleotide pyrophosphatase/phosphodiesterase family member 1/3: 107877828; NAD+ diphosphatase: 107875591.
  Nicotinamide D-ribonucleotide <=> NAD+. ATP + Nicotinamide D-ribonucleotide <=> Diphosphate + NAD+ (R00137, EC 2.7.7.1, 2.7.7.18). Catalysed by nicotinamide mononucleotide adenylyltransferase: 107878809, 107878812.
  Deoxycytidine <=> Deoxyuridine. Deoxycytidine + H2O <=> Deoxyuridine + Ammonia (R02485, EC 3.5.4.5). Catalysed by cytidine deaminase: 107867064, 124892052, 124894752.
  Deoxyuridine <=> dUMP. ATP + Deoxyuridine <=> ADP + dUMP (R02099, EC 2.7.1.21). Catalysed by thymidine kinase: 107854027, 107874765.
  Deoxyuridine <=> dUMP. dUMP + H2O <=> Deoxyuridine + Orthophosphate (R02102, EC 3.1.3.5, 3.1.3.89). Catalysed by 5'/3'-nucleotidase: 107861725, 107864106, 107873080, 107873081, 107873968, 107874132, 107874789; 5'-deoxynucleotidase: 107848338, 107854258.
  Cinnamaldehyde <=> Cinnamoyl-CoA. Cinnamaldehyde + CoA + NADP+ <=> Cinnamoyl-CoA + NADPH + H+ (R02506, EC 1.2.1.44). Catalysed by cinnamoyl-CoA reductase: 107861980, 107861981, 107876017, 107878814.
  Cinnamoyl-CoA <=> trans-Cinnamate. ATP + trans-Cinnamate + CoA <=> AMP + Diphosphate + Cinnamoyl-CoA (R02255, EC 6.2.1.12). Catalysed by 4-coumarate--CoA ligase: 107845437, 107847568, 107860466, 107862076, 107862691, 107862932, 107868494, 107869755, 107875995, 107877487.
  (R)-S-Lactoylglutathione <=> Methylglyoxal. (R)-S-Lactoylglutathione <=> Glutathione + Methylglyoxal (R02530, EC 4.4.1.5). Catalysed by lactoylglutathione lyase: 107839025, 107841018, 107847964, 107859593.
  Prostaglandin F2alpha <=> Prostaglandin E2. Prostaglandin F2alpha + NADP+ <=> Prostaglandin E2 + NADPH + H+ (R02581, EC 1.1.1.184, 1.1.1.189). Catalysed by carbonyl reductase 1: 107865865, 107866302, 107875989.
  Prostaglandin E2 <=> Prostaglandin H2. Prostaglandin H2 <=> Prostaglandin E2 (R02265, EC 5.3.99.3). Catalysed by microsomal prostaglandin-E synthase 2: 107866862; cytosolic prostaglandin-E synthase: 107867610.
  N-Trimethyl-2-aminoethylphosphonate <=> CMP-N-trimethyl-2-aminoethylphosphonate. CTP + N-Trimethyl-2-aminoethylphosphonate <=> Diphosphate + CMP-N-trimethyl-2-aminoethylphosphonate (R02590, EC 2.7.7.15). Catalysed by choline-phosphate cytidylyltransferase: 107858892.
  beta-D-Fructose 2,6-bisphosphate <=> beta-D-Fructose 6-phosphate. beta-D-Fructose 2,6-bisphosphate + H2O <=> beta-D-Fructose 6-phosphate + Orthophosphate (R02731, EC 3.1.3.46). Catalysed by 6-phosphofructo-2-kinase / fructose-2,6-biphosphatase 3: 107875459.
  beta-D-Fructose 6-phosphate <=> alpha-D-Glucose 6-phosphate. alpha-D-Glucose 6-phosphate <=> beta-D-Fructose 6-phosphate (R02740, EC 5.3.1.9). Catalysed by glucose-6-phosphate isomerase: 107863463, 107867385.
  2-Deoxy-D-ribose 5-phosphate <=> Deoxyribose. 2-Deoxy-D-ribose 5-phosphate + ADP <=> Deoxyribose + ATP (R02750, EC 2.7.1.15). Catalysed by ribokinase: 107878559.
  3-Oxoacyl-[acyl-carrier protein] <=> (3R)-3-Hydroxyacyl-[acyl-carrier protein]. (3R)-3-Hydroxyacyl-[acyl-carrier protein] + NADP+ <=> 3-Oxoacyl-[acyl-carrier protein] + NADPH + H+ (R02767, EC 1.1.1.100). Catalysed by 3-oxoacyl-[acyl-carrier protein] reductase: 107875809, 107875870, 107875940, 107875941.
  (3R)-3-Hydroxyacyl-[acyl-carrier protein] <=> trans-2,3-Dehydroacyl-[acyl-carrier protein]. (3R)-3-Hydroxyacyl-[acyl-carrier protein] <=> trans-2,3-Dehydroacyl-[acyl-carrier protein] + H2O (R10208, EC 4.2.1.59). Catalysed by 3-hydroxyacyl-[acyl-carrier-protein] dehydratase: 107840026.
  UDPMurNAc(oyl-L-Ala-D-gamma-Glu-L-Lys-D-Ala-D-Ala) <=> MurAc(oyl-L-Ala-D-gamma-Glu-L-Lys-D-Ala-D-Ala)-diphospho-undecaprenol. UDPMurNAc(oyl-L-Ala-D-gamma-Glu-L-Lys-D-Ala-D-Ala) + di-trans,poly-cis-Undecaprenyl phosphate <=> UMP + MurAc(oyl-L-Ala-D-gamma-Glu-L-Lys-D-Ala-D-Ala)-diphospho-undecaprenol (R05629, EC 2.7.8.13). Catalysed by phospho-N-acetylmuramoyl-pentapeptide-transferase: 107859111.
  MurAc(oyl-L-Ala-D-gamma-Glu-L-Lys-D-Ala-D-Ala)-diphospho-undecaprenol <=> Undecaprenyl-diphospho-N-acetylmuramoyl-(N-acetylglucosamine)-L-alanyl-gamma-D-glutamyl-L-lysyl-D-alanyl-D-alanine. MurAc(oyl-L-Ala-D-gamma-Glu-L-Lys-D-Ala-D-Ala)-diphospho-undecaprenol + UDP-N-acetyl-alpha-D-glucosamine <=> Undecaprenyl-diphospho-N-acetylmuramoyl-(N-acetylglucosamine)-L-alanyl-gamma-D-glutamyl-L-lysyl-D-alanyl-D-alanine + UDP (R05662, EC 2.4.1.227). Catalysed by UDP-N-acetylglucosamine--N-acetylmuramyl-(pentapeptide) pyrophosphoryl-undecaprenol N-acetylglucosamine transferase: 107861917.
  XTP <=> Xanthosine 5'-phosphate. XTP + H2O <=> Xanthosine 5'-phosphate + Diphosphate (R02720, EC 3.6.1.66). Catalysed by XTP/dITP diphosphohydrolase: 107864517.
  Tropine <=> Tropinone. Tropine + NADP+ <=> Tropinone + NADPH + H+ (R02832, EC 1.1.1.206). Catalysed by tropinone reductase I: 107839526, 107841555, 107842827, 107844868, 107854516, 107854568, 107854575, 107867623, 107873489, 107874578, 107874579, 124885396, 124893352.
  Pantetheine <=> Pantetheine 4'-phosphate. ATP + Pantetheine <=> ADP + Pantetheine 4'-phosphate (R02971, EC 2.7.1.33). Catalysed by type II pantothenate kinase: 107847900.
  Leukotriene B4 <=> Leukotriene A4. Leukotriene A4 + H2O <=> Leukotriene B4 (R03057, EC 3.3.2.6). Catalysed by leukotriene-A4 hydrolase: 107847521.
  3-Mercaptolactate <=> Mercaptopyruvate. 3-Mercaptolactate + NAD+ <=> Mercaptopyruvate + NADH + H+ (R03104, EC 1.1.1.27). Catalysed by L-lactate dehydrogenase: 107851205, 107867486.
  Kaempferol <=> Dihydrokaempferol. Dihydrokaempferol + 2-Oxoglutarate + Oxygen <=> Kaempferol + Succinate + CO2 + H2O (R03126, EC 1.14.20.6). Catalysed by flavonol synthase: 107843086, 107869735.
  O-Acetyl-L-homoserine <=> L-Cystathionine. O-Acetyl-L-homoserine + L-Cysteine <=> L-Cystathionine + Acetate (R03217, EC 2.5.1.48). Catalysed by cystathionine gamma-synthase: 107858737, 107868072.
  4-Trimethylammoniobutanal <=> 4-Trimethylammoniobutanoate. 4-Trimethylammoniobutanal + NAD+ + H2O <=> 4-Trimethylammoniobutanoate + NADH + H+ (R03283, EC 1.2.1.3). Catalysed by aldehyde dehydrogenase (NAD+): 107848079, 107859921, 107860628, 107862407, 107873002; aldehyde dehydrogenase family 7 member A1: 107861672.
  1D-myo-Inositol 3,4,5,6-tetrakisphosphate <=> 1D-myo-Inositol 1,3,4,5,6-pentakisphosphate. ATP + 1D-myo-Inositol 3,4,5,6-tetrakisphosphate <=> ADP + 1D-myo-Inositol 1,3,4,5,6-pentakisphosphate (R03479, EC 2.7.1.134). Catalysed by inositol-1,3,4-trisphosphate 5/6-kinase / inositol-tetrakisphosphate 1-kinase: 107850486, 107850725, 107862895, 107862921, 107867306, 107870752, 107875799.
  2-Hydroxyglutarate <=> 2-Oxoglutarate. 2-Hydroxyglutarate + FAD <=> 2-Oxoglutarate + FADH2 (R03534, EC 1.1.99.2). Catalysed by 2-hydroxyglutarate dehydrogenase: 107844695.
  3'-AMP <=> Adenosine. 3'-AMP + H2O <=> Adenosine + Orthophosphate (R01562, EC 3.1.3.6). Catalysed by 5'/3'-nucleotidase: 107861725, 107864106, 107873080, 107873081, 107873968, 107874132, 107874789.
  3'-UMP <=> Uridine. 3'-UMP + H2O <=> Uridine + Orthophosphate (R01877, EC 3.1.3.6). Catalysed by 5'/3'-nucleotidase: 107861725, 107864106, 107873080, 107873081, 107873968, 107874132, 107874789.
  Cyanate <=> Carbamate. Cyanate + H+ + HCO3- <=> CO2 + Carbamate (R03546, EC 4.2.1.104). Catalysed by cyanate lyase: 107864216.
  Carbamate <=> Carbamoyl phosphate. ATP + Carbamate <=> ADP + Carbamoyl phosphate (R01395, EC 6.3.5.5). Catalysed by carbamoyl-phosphate synthase large subunit: 107875422; carbamoyl-phosphate synthase small subunit: 107840967, 107862278.
  L-Selenocysteine <=> L-Alanine + Hydrogen selenide. L-Selenocysteine + Reduced acceptor <=> Hydrogen selenide + L-Alanine + Acceptor (R03599, EC 4.4.1.16). Catalysed by cysteine desulfurase / selenocysteine lyase: 107871353.
  (9Z,11E)-(13S)-13-Hydroperoxyoctadeca-9,11-dienoic acid <=> Linoleate. Linoleate + Oxygen <=> (9Z,11E)-(13S)-13-Hydroperoxyoctadeca-9,11-dienoic acid (R03626, EC 1.13.11.12). Catalysed by lipoxygenase: 107843096, 107847668, 107861665, 107874182, 107874197.
  Linoleate <=> Phosphatidylcholine. Phosphatidylcholine + H2O <=> 1-Acyl-sn-glycero-3-phosphocholine + Linoleate (R07064, EC 3.1.1.4). Catalysed by secretory phospholipase A2: 107877999; TAG lipase / steryl ester hydrolase / phospholipase A2 / LPA acyltransferase: 107843863, 107843908.
  Glutaminyl-tRNA <=> L-Glutamine. ATP + L-Glutamine + tRNA(Gln) <=> AMP + Diphosphate + Glutaminyl-tRNA (R03652, EC 6.1.1.18). Catalysed by glutaminyl-tRNA synthetase: 107847885.
  Aminoacetone <=> Methylglyoxal. Aminoacetone + H2O + Oxygen <=> Methylglyoxal + Ammonia + Hydrogen peroxide (R02529, EC 1.4.3.21). Catalysed by primary-amine oxidase: 107847449, 107854966, 107865519, 107866377, 107866475, 107868486, 107875894.
  Phylloquinone <=> Phylloquinol. Phylloquinone + NADH + H+ <=> Phylloquinol + NAD+ (R03816, EC 1.6.5.2). Catalysed by NAD(P)H dehydrogenase (quinone): 107840395, 107844822, 107845703, 107852586, 107857531, 107859509, 107875484, 124897856.
  Tryparedoxin <=> Tryparedoxin disulfide. 2'-Deoxyribonucleoside diphosphate + Tryparedoxin disulfide + H2O <=> Ribonucleoside diphosphate + Tryparedoxin (R08363, EC 1.17.4.1). Catalysed by ribonucleoside-diphosphate reductase subunit M1: 107851497, 107853911; ribonucleoside-diphosphate reductase subunit M2: 107841581, 107860771.
  Protein lysine <=> Protein N6-methyl-L-lysine. Protein lysine + S-Adenosyl-L-methionine <=> Protein N6-methyl-L-lysine + S-Adenosyl-L-homocysteine (R03875, EC 2.1.1.354, 2.1.1.355, 2.1.1.356, 2.1.1.357, 2.1.1.368, 2.1.1.369, 2.1.1.60). Catalysed by [histone H3]-lysine9 N-trimethyltransferase EHMT: 107853169, 107860805, 107872914; [histone H3]-lysine4/36 N-trimethyltransferase SMYD: 107872983; [histone H3]-lysine27 N-trimethyltransferase EZH2: 107840794; [histone H3]-lysine36 N-dimethyltransferase SETMAR: 107839916; calmodulin-lysine N-methyltransferase: 107868190, 107869094; [histone H3]-lysine4 N-trimethyltransferase ATXR3: 107878272; [histone H3]-lysine9 N-dimethyltransferase: 107844044, 107864095; [histone H3]-lysine27 N-methyltransferase: 107851724, 107866114.
  Protein N6-methyl-L-lysine <=> Protein N6,N6-dimethyl-L-lysine. S-Adenosyl-L-methionine + Protein N6-methyl-L-lysine <=> S-Adenosyl-L-homocysteine + Protein N6,N6-dimethyl-L-lysine (R04866, EC 2.1.1.354, 2.1.1.355, 2.1.1.356, 2.1.1.357, 2.1.1.368, 2.1.1.60). Catalysed by [histone H3]-lysine9 N-trimethyltransferase EHMT: 107853169, 107860805, 107872914; [histone H3]-lysine4/36 N-trimethyltransferase SMYD: 107872983; [histone H3]-lysine27 N-trimethyltransferase EZH2: 107840794; [histone H3]-lysine36 N-dimethyltransferase SETMAR: 107839916; calmodulin-lysine N-methyltransferase: 107868190, 107869094; [histone H3]-lysine4 N-trimethyltransferase ATXR3: 107878272; [histone H3]-lysine9 N-dimethyltransferase: 107844044, 107864095.
  Protein N6,N6-dimethyl-L-lysine <=> Protein N6,N6,N6-trimethyl-L-lysine. S-Adenosyl-L-methionine + Protein N6,N6-dimethyl-L-lysine <=> S-Adenosyl-L-homocysteine + Protein N6,N6,N6-trimethyl-L-lysine (R04867, EC 2.1.1.354, 2.1.1.355, 2.1.1.356, 2.1.1.60). Catalysed by [histone H3]-lysine9 N-trimethyltransferase EHMT: 107853169, 107860805, 107872914; [histone H3]-lysine4/36 N-trimethyltransferase SMYD: 107872983; [histone H3]-lysine27 N-trimethyltransferase EZH2: 107840794; calmodulin-lysine N-methyltransferase: 107868190, 107869094; [histone H3]-lysine4 N-trimethyltransferase ATXR3: 107878272.
  Glutaminyl-tRNA <=> L-Glutamyl-tRNA(Gln). Glutaminyl-tRNA + L-Glutamate + Orthophosphate + ADP <=> L-Glutamyl-tRNA(Gln) + L-Glutamine + ATP + H2O (R03905, EC 6.3.5.7). Catalysed by aspartyl-tRNA(Asn)/glutamyl-tRNA(Gln) amidotransferase subunit A: 107845564; aspartyl-tRNA(Asn)/glutamyl-tRNA(Gln) amidotransferase subunit B: 107864558; aspartyl-tRNA(Asn)/glutamyl-tRNA(Gln) amidotransferase subunit C: 107878658.
  1,4-beta-D-Xylan <=> UDP-D-xylose. UDP-D-xylose + 1,4-beta-D-Xylan <=> UDP + 1,4-beta-D-Xylan (R03928, EC 2.4.2.24). Catalysed by 1,4-beta-D-xylan synthase: 107864075.
  3'-CMP <=> Cytidine. 3'-CMP + H2O <=> Cytidine + Orthophosphate (R02370, EC 3.1.3.6). Catalysed by 5'/3'-nucleotidase: 107861725, 107864106, 107873080, 107873081, 107873968, 107874132, 107874789.
  3-Hydroxyisovaleryl-CoA <=> 3-Methylcrotonyl-CoA. 3-Hydroxyisovaleryl-CoA <=> 3-Methylcrotonyl-CoA + H2O (R04137, EC 4.2.1.17). Catalysed by enoyl-CoA hydratase: 107879181.
  Globoside <=> alpha-D-Galactosyl-(1->4)-beta-D-galactosyl-(1->4)-beta-D-glucosyl-(1<->1)-ceramide. alpha-D-Galactosyl-(1->4)-beta-D-galactosyl-(1->4)-beta-D-glucosyl-(1<->1)-ceramide + N-Acetyl-D-galactosamine <=> Globoside + H2O (R04184, EC 3.2.1.52). Catalysed by hexosaminidase: 107843457, 107851365, 107871323.
  alpha-D-Galactosyl-(1->4)-beta-D-galactosyl-(1->4)-beta-D-glucosyl-(1<->1)-ceramide <=> Lactosylceramide. alpha-D-Galactosyl-(1->4)-beta-D-galactosyl-(1->4)-beta-D-glucosyl-(1<->1)-ceramide + H2O <=> D-Galactose + Lactosylceramide (R03618, EC 3.2.1.22). Catalysed by alpha-galactosidase: 107862757, 107870414, 107873305.
  (2S,3S)-3-Hydroxy-2-methylbutanoyl-CoA <=> 2-Methylbut-2-enoyl-CoA. (2S,3S)-3-Hydroxy-2-methylbutanoyl-CoA <=> 2-Methylbut-2-enoyl-CoA + H2O (R04204, EC 4.2.1.17). Catalysed by enoyl-CoA hydratase: 107879181.
  2-Methylbut-2-enoyl-CoA <=> (S)-2-Methylbutanoyl-CoA. (S)-2-Methylbutanoyl-CoA + Acceptor <=> 2-Methylbut-2-enoyl-CoA + Reduced acceptor (R03172, EC 1.3.8.7). Catalysed by acyl-CoA dehydrogenase: 107870225.
  2-Aminoethylphosphonate <=> CMP-2-aminoethylphosphonate. CTP + 2-Aminoethylphosphonate <=> Diphosphate + CMP-2-aminoethylphosphonate (R04247, EC 2.7.7.14). Catalysed by ethanolamine-phosphate cytidylyltransferase: 107845298, 107850108.
  CMP-2-aminoethylphosphonate <=> Diacylglyceryl-2-aminoethylphosphonate. CMP-2-aminoethylphosphonate + 1,2-Diacyl-sn-glycerol <=> CMP + Diacylglyceryl-2-aminoethylphosphonate (R04920, EC 2.7.8.1). Catalysed by ethanolaminephosphotransferase: 107847585.
  O-1-Alk-1-enyl-2-acyl-sn-glycero-3-phosphoethanolamine <=> 1-Alkenyl-2-acylglycerol. O-1-Alk-1-enyl-2-acyl-sn-glycero-3-phosphoethanolamine + H2O <=> 1-Alkenyl-2-acylglycerol + Ethanolamine phosphate (R07381, EC 3.1.4.3). Catalysed by phospholipase C: 107863938, 107875252, 124897132.
  O-1-Alk-1-enyl-2-acyl-sn-glycero-3-phosphoethanolamine <=> 1-Alkenyl-2-acylglycerol. O-1-Alk-1-enyl-2-acyl-sn-glycero-3-phosphoethanolamine + CMP <=> 1-Alkenyl-2-acylglycerol + CDP-ethanolamine (R07384, EC 2.7.8.1). Catalysed by ethanolaminephosphotransferase: 107847585.
  O-1-Alk-1-enyl-2-acyl-sn-glycero-3-phosphoethanolamine <=> 2-Acyl-1-(1-alkenyl)-sn-glycero-3-phosphate. O-1-Alk-1-enyl-2-acyl-sn-glycero-3-phosphoethanolamine + H2O <=> 2-Acyl-1-(1-alkenyl)-sn-glycero-3-phosphate + Ethanolamine (R07385, EC 3.1.4.4). Catalysed by phospholipase D1/2: 107839653, 107839907, 107842330, 107847709, 107852337, 107852341, 107859829, 107861743, 107861953, 107866274, 107866834, 107872649, 107876031, 107879269; phospholipase D3/4: 107839137.
  Phosphatidylinositol-3,4,5-trisphosphate <=> 1-Phosphatidyl-D-myo-inositol 4,5-bisphosphate. Phosphatidylinositol-3,4,5-trisphosphate + H2O <=> 1-Phosphatidyl-D-myo-inositol 4,5-bisphosphate + Orthophosphate (R04513, EC 3.1.3.67). Catalysed by phosphatidylinositol-3,4,5-trisphosphate 3-phosphatase and dual-specificity protein phosphatase PTEN: 107840239, 107860247.
  D-Galactosyl-N-acetyl-D-galactosaminyl-(N-acetylneuraminyl)-D-galactosyl-D-glucosylceramide <=> N-Acetyl-D-galactosaminyl-(N-acetylneuraminyl)-D-galactosyl-D-glucosylceramide. D-Galactosyl-N-acetyl-D-galactosaminyl-(N-acetylneuraminyl)-D-galactosyl-D-glucosylceramide + H2O <=> N-Acetyl-D-galactosaminyl-(N-acetylneuraminyl)-D-galactosyl-D-glucosylceramide + D-Galactose (R04633, EC 3.2.1.23). Catalysed by beta-galactosidase: 107876085.
  N-Acetyl-D-galactosaminyl-(N-acetylneuraminyl)-D-galactosyl-D-glucosylceramide <=> GM3. N-Acetyl-D-galactosaminyl-(N-acetylneuraminyl)-D-galactosyl-D-glucosylceramide + H2O <=> GM3 + N-Acetyl-D-galactosamine (R04586, EC 3.2.1.52). Catalysed by hexosaminidase: 107843457, 107851365, 107871323.
  5-Hydroxyindoleacetaldehyde <=> 5-Hydroxyindoleacetate. 5-Hydroxyindoleacetaldehyde + NAD+ + H2O <=> 5-Hydroxyindoleacetate + H+ + NADH (R04903, EC 1.2.1.3). Catalysed by aldehyde dehydrogenase (NAD+): 107848079, 107859921, 107860628, 107862407, 107873002; aldehyde dehydrogenase family 7 member A1: 107861672.
  5-Hydroxykynurenamine <=> 5-Hydroxykynurenine. 5-Hydroxykynurenamine + CO2 <=> 5-Hydroxykynurenine (R04909, EC 4.1.1.28). Catalysed by aromatic-L-amino-acid/L-tryptophan decarboxylase: 107842494, 107877290, 107878308.
  L-Selenocysteine <=> L-Selenocystathionine. O-Phosphorylhomoserine + L-Selenocysteine <=> L-Selenocystathionine + Orthophosphate (R04944, EC 2.5.1.48). Catalysed by cystathionine gamma-synthase: 107858737, 107868072.
  L-Selenocystathionine <=> Selenohomocysteine. L-Selenocystathionine + H2O <=> Selenohomocysteine + Ammonia + Pyruvate (R04941, EC 4.4.1.13). Catalysed by cysteine-S-conjugate beta-lyase: 107843872.
  Selenohomocysteine <=> L-Selenomethionine. Selenohomocysteine + 5-Methyltetrahydropteroyltri-L-glutamate <=> L-Selenomethionine + Tetrahydropteroyltri-L-glutamate (R09365, EC 2.1.1.14). Catalysed by 5-methyltetrahydropteroyltriglutamate--homocysteine methyltransferase: 107854537, 107875906, 124890239.
  L-Selenomethionine <=> Methaneselenol. L-Selenomethionine + H2O <=> Methaneselenol + Ammonia + 2-Oxobutanoate (R04770, EC 4.4.1.11). Catalysed by methionine-gamma-lyase: 107853488, 107863655.
  L-Selenomethionine <=> Se-Methylselenomethionine. S-Adenosyl-L-methionine + L-Selenomethionine <=> S-Adenosyl-L-homocysteine + Se-Methylselenomethionine (R04772, EC 2.1.1.12). Catalysed by methionine S-methyltransferase: 107839818.
  L-Selenomethionine <=> Selenomethionyl-tRNA(Met). ATP + L-Selenomethionine + tRNA(Met) <=> AMP + Diphosphate + Selenomethionyl-tRNA(Met) (R04773, EC 6.1.1.10). Catalysed by methionyl-tRNA synthetase: 107870247, 107871252.
  L-Selenocysteine <=> L-Selenocystathionine. O-Succinyl-L-homoserine + L-Selenocysteine <=> L-Selenocystathionine + Succinate (R04946, EC 2.5.1.48). Catalysed by cystathionine gamma-synthase: 107858737, 107868072.
  GA1 <=> GA2. GA1 + H2O <=> GA2 + D-Galactose (R05112, EC 3.2.1.23). Catalysed by beta-galactosidase: 107876085.
  GA2 <=> Lactosylceramide. GA2 + H2O <=> Lactosylceramide + N-Acetyl-D-galactosamine (R03492, EC 3.2.1.52). Catalysed by hexosaminidase: 107843457, 107851365, 107871323.
  Guanosine 3'-phosphate <=> Guanosine. Guanosine 3'-phosphate + H2O <=> Guanosine + Orthophosphate (R02148, EC 3.1.3.6). Catalysed by 5'/3'-nucleotidase: 107861725, 107864106, 107873080, 107873081, 107873968, 107874132, 107874789.
  trans-3-Chloroacrylic acid <=> trans-3-Chloroallyl aldehyde. trans-3-Chloroallyl aldehyde + H2O <=> trans-3-Chloroacrylic acid + 2 H+ (R05237, EC 1.2.1.3). Catalysed by aldehyde dehydrogenase (NAD+): 107848079, 107859921, 107860628, 107862407, 107873002.
  trans-3-Chloroallyl aldehyde <=> trans-3-Chloro-2-propene-1-ol. trans-3-Chloro-2-propene-1-ol + NAD+ <=> trans-3-Chloroallyl aldehyde + NADH + H+ (R05233, EC 1.1.1.1). Catalysed by S-(hydroxymethyl)glutathione dehydrogenase / alcohol dehydrogenase: 107842457, 107847267, 107850388, 107866810, 107867453.
  cis-3-Chloroacrylic acid <=> cis-3-Chloroallyl aldehyde. cis-3-Chloroallyl aldehyde + H2O <=> cis-3-Chloroacrylic acid + 2 H+ (R05238, EC 1.2.1.3). Catalysed by aldehyde dehydrogenase (NAD+): 107848079, 107859921, 107860628, 107862407, 107873002.
  cis-3-Chloroallyl aldehyde <=> cis-3-Chloro-2-propene-1-ol. cis-3-Chloro-2-propene-1-ol + NAD+ <=> cis-3-Chloroallyl aldehyde + NADH + H+ (R05234, EC 1.1.1.1). Catalysed by S-(hydroxymethyl)glutathione dehydrogenase / alcohol dehydrogenase: 107842457, 107847267, 107850388, 107866810, 107867453.
  Chloroacetic acid <=> Chloroacetaldehyde. Chloroacetaldehyde + NAD+ + H2O <=> Chloroacetic acid + NADH + H+ (R05286, EC 1.2.1.3). Catalysed by aldehyde dehydrogenase (NAD+): 107848079, 107859921, 107860628, 107862407, 107873002.
  1-Phosphatidyl-1D-myo-inositol 3,5-bisphosphate <=> 1-Phosphatidyl-1D-myo-inositol 3-phosphate. ATP + 1-Phosphatidyl-1D-myo-inositol 3-phosphate <=> ADP + 1-Phosphatidyl-1D-myo-inositol 3,5-bisphosphate (R05802, EC 2.7.1.150). Catalysed by 1-phosphatidylinositol-3-phosphate 5-kinase: 107852846, 107854460, 107861644, 107867960, 107870646, 107870845, 107874420, 107876583.
  L-Allothreonine <=> Glycine. L-Allothreonine <=> Glycine + Acetaldehyde (R06171, EC 4.1.2.48). Catalysed by threonine aldolase: 107870286, 107871588.
  Kaempferol <=> Quercetin. Kaempferol + [Reduced NADPH---hemoprotein reductase] + Oxygen <=> Quercetin + [Oxidized NADPH---hemoprotein reductase] + H2O (R06538, EC 1.14.14.82). Catalysed by flavonoid 3'-monooxygenase: 107862334.
  Cyanidin <=> Leucocyanidin. Cyanidin + Succinate + CO2 + 2 H2O <=> Leucocyanidin + 2-Oxoglutarate + Oxygen + H+ (R05036, EC 1.14.20.4). Catalysed by anthocyanidin synthase: 107866341.
  Leucocyanidin <=> Taxifolin. Leucocyanidin + NADP+ <=> Taxifolin + NADPH + H+ (R03636, EC 1.1.1.219). Catalysed by bifunctional dihydroflavonol 4-reductase/flavanone 4-reductase: 107860031.
  Leucocyanidin <=> Taxifolin. Leucocyanidin + 2-Oxoglutarate + Oxygen <=> Taxifolin + Succinate + CO2 + H2O (R05723, EC 1.14.20.4). Catalysed by anthocyanidin synthase: 107866341.
  4-(1-Methyl-2-pyrrolidinyl)-3-oxobutanoate <=> Tropinone (R06733). Catalysed by ecgonone synthase: 107854582, 107860624.
  1-(1-Alkenyl)-sn-glycero-3-phosphoethanolamine <=> O-1-Alk-1-enyl-2-acyl-sn-glycero-3-phosphoethanolamine. O-1-Alk-1-enyl-2-acyl-sn-glycero-3-phosphoethanolamine + H2O <=> 1-(1-Alkenyl)-sn-glycero-3-phosphoethanolamine + Carboxylate (R07379, EC 3.1.1.4). Catalysed by secretory phospholipase A2: 107877999; TAG lipase / steryl ester hydrolase / phospholipase A2 / LPA acyltransferase: 107843863, 107843908.
  Teasterone <=> Cathasterone. Cathasterone + Oxygen + Reduced acceptor <=> Teasterone + H2O + Acceptor (R07431, EC 1.14.-.-). Catalysed by 3-epi-6-deoxocathasterone 23-monooxygenase: 107860019; 3-epi-6-deoxocathasterone 23-monooxygenase: 107861744.
  Cathasterone <=> 6-Oxocampestanol. 6-Oxocampestanol + Oxygen + NADPH <=> Cathasterone + NADP+ + H2O (R07430, EC 1.14.13.-). Catalysed by steroid 22S-hydroxylase: 107859954.
  Campestanol <=> 6-Deoxocathasterone. Campestanol + Oxygen + [Reduced NADPH---hemoprotein reductase] <=> 6-Deoxocathasterone + [Oxidized NADPH---hemoprotein reductase] + H2O (R07454, EC 1.14.14.178). Catalysed by steroid 22S-hydroxylase: 107859954; steroid 22S-hydroxylase: 107858413, 107877366.
  Typhasterol <=> Castasterone. Typhasterol + NADPH + H+ + Oxygen <=> Castasterone + NADP+ + H2O (R07470, EC 1.14.-.-). Catalysed by typhasterol/6-deoxotyphasterol 2alpha-hydroxylase: 107861664.
  Brassinolide <=> Castasterone. Castasterone + [Reduced NADPH---hemoprotein reductase] + Oxygen <=> Brassinolide + [Oxidized NADPH---hemoprotein reductase] + 2 H2O (R07471, EC 1.14.14.180). Catalysed by brassinosteroid 6-oxygenase / brassinolide synthase: 107861006.
  9-cis-Retinol <=> 9-cis-Retinal. 9-cis-Retinol + NADP+ <=> 9-cis-Retinal + NADPH + H+ (R08383, EC 1.1.1.-). Catalysed by dehydrogenase/reductase SDR family member 4: 107851184, 107870095.
  Tropine <=> Littorine. Tropine + Phenyllactylglucose <=> Littorine + D-Glucose (R08432, EC 2.4.1.400). Catalysed by littorine synthase: 107847640, 107870929.
  N-Acetyl-D-galactosamine <=> N-Acetyl-alpha-D-galactosamine 1-phosphate. N-Acetyl-D-galactosamine + ATP <=> N-Acetyl-alpha-D-galactosamine 1-phosphate + ADP (R08967, EC 2.7.1.157). Catalysed by N-acetylgalactosamine kinase: 107878649.
  7(1)-Hydroxychlorophyll a <=> Chlorophyll b. 7(1)-Hydroxychlorophyll a + NAD+ <=> Chlorophyll b + NADH + H+ (R09069, EC 1.1.1.294). Catalysed by chlorophyll(ide) b reductase: 107838960, 107877925.
  Chlorophyll b <=> Chlorophyllide b. Chlorophyllide b + Phytyl diphosphate <=> Chlorophyll b + Diphosphate (R09067, EC 2.5.1.62). Catalysed by chlorophyll/bacteriochlorophyll a synthase: 107842693.
  Chlorophyll b <=> Chlorophyllide b. Chlorophyll b + H2O <=> Chlorophyllide b + Phytol (R09068, EC 3.1.1.14). Catalysed by chlorophyllase: 107853614, 107873769, 124897042.
  7(1)-Hydroxychlorophyll a <=> Chlorophyll b. 7(1)-Hydroxychlorophyll a + NADP+ <=> Chlorophyll b + NADPH + H+ (R09070, EC 1.1.1.294). Catalysed by chlorophyll(ide) b reductase: 107838960, 107877925.
  7(1)-Hydroxychlorophyll a <=> Chlorophyll a. 7(1)-Hydroxychlorophyll a + 2 Reduced ferredoxin + 2 H+ <=> Chlorophyll a + 2 Oxidized ferredoxin + H2O (R09071, EC 1.17.7.2). Catalysed by 7-hydroxymethyl chlorophyll a reductase: 107864536.
  Links Long-chain acyl-CoA and CoA. Long-chain acyl-CoA + H2O <=> Long-chain fatty acid + CoA (R09450, EC 3.1.2.2). Catalysed by acyl-coenzyme A thioesterase 1/2/4: 107839179.
  Leukotriene C4 <=> Leukotriene D4. Leukotriene C4 + H2O <=> Leukotriene D4 + L-Glutamate (R09875, EC 3.4.19.14). Catalysed by gamma-glutamyltranspeptidase / glutathione hydrolase / leukotriene-C4 hydrolase: 107840942, 107871033, 107872309.
  Linamarin <=> Acetone cyanohydrin. Linamarin + H2O <=> Acetone cyanohydrin + beta-D-Glucose (R10040, EC 3.2.1.21). Catalysed by beta-glucosidase: 107851487, 107854417, 107854421, 107855200, 107855205, 107876837, 107878730; beta-glucosidase: 107839396, 107846854, 107847877, 107853421, 107853937, 107870058, 107875489, 107875707, 107875711, 107875944, 124890293; beta-glucosidase: 107859563, 107862203, 107869182, 107876908, 107878684, 107878685, 107878687, 107879260.
  Very-long-chain (3R)-3-hydroxyacyl-CoA <=> Very-long-chain 3-oxoacyl-CoA. Very-long-chain (3R)-3-hydroxyacyl-CoA + NADP+ <=> Very-long-chain 3-oxoacyl-CoA + NADPH + H+ (R10826, EC 1.1.1.330). Catalysed by 17beta-estradiol 17-dehydrogenase / very-long-chain 3-oxoacyl-CoA reductase: 107860712.
  Very-long-chain (3R)-3-hydroxyacyl-CoA <=> Very-long-chain trans-2,3-dehydroacyl-CoA. Very-long-chain (3R)-3-hydroxyacyl-CoA <=> Very-long-chain trans-2,3-dehydroacyl-CoA + H2O (R10827, EC 4.2.1.134). Catalysed by very-long-chain (3R)-3-hydroxyacyl-CoA dehydratase: 107851522, 107856569, 107870144.

This pathway is Metabolic pathways - Capsicum annuum (peppers).
KEGG pathway cann01100
